Pentose phosphate pathway in Enterococcus faecalis JH1
Subsystem of AGORA2 Enterococcus faecalis JH1, a genome-scale metabolic model of Enterococcus faecalis JH1, version 2.01. It holds 24 reactions and 34 genes.

- 5-Dehydro-D-gluconate + proton + Nicotinamide adenine dinucleotide phosphate - reduced <-> D-gluconate + Nicotinamide adenine dinucleotide phosphate in the cytosol. 5-dehydro-D-gluconate reductase (EC 1.1.1.69), encoded by WP_002355302.1.
- ATP + D-gluconate -> 6-Phospho-D-gluconate + ADP + proton in the cytosol. gluconokinase (EC 2.7.1.12), encoded by EFIG_RS10360 or EFIG_RS10360.
- 6-Phospho-D-gluconate -> 2-Dehydro-3-deoxy-D-gluconate 6-phosphate + Water in the cytosol. 6-phosphogluconate dehydratase (EC 4.2.1.12), no gene assigned.
- 2-Dehydro-3-deoxy-D-gluconate 6-phosphate -> Glyceraldehyde 3-phosphate + Pyruvate in the cytosol. 2-dehydro-3-deoxy-phosphogluconate aldolase (EC 4.1.2.14), no gene assigned.
- 2-deoxy-D-ribose 5-phosphate(2-) <-> Acetaldehyde + Glyceraldehyde 3-phosphate in the cytosol. 2-Deoxy-D-ribose-5-phosphate acetaldehyde-lyase (EC 4.1.2.4), encoded by EFIG_RS12145.
- alpha-D-Ribose 5-phosphate + D-xylulose 5-phosphate(2-) <-> Glyceraldehyde 3-phosphate + Sedoheptulose 7-phosphate in the cytosol. Transketolase (EC 2.2.1.1), encoded by 565648.4.1354_42.peg.
- D-Erythrose 4-phosphate + D-xylulose 5-phosphate(2-) <-> D-Fructose 6-phosphate + Glyceraldehyde 3-phosphate in the cytosol. Transketolase (EC 2.2.1.1), encoded by 565648.4.1354_42.peg.
- ATP + Sedoheptulose 7-phosphate -> ADP + proton + Sedoheptulose 1,7-bisphosphate in the cytosol. ATPSedoheptulose 7-phosphate 1-phosphotransferase (EC 2.7.1.11), encoded by EFIG_RS08990 or EFIG_RS07450.
- Sedoheptulose 1,7-bisphosphate <-> Dihydroxyacetone phosphate + D-Erythrose 4-phosphate in the cytosol. Sedoheptulose 1,7-bisphosphate D-glyceraldehyde-3-phosphate-lyase (EC 4.1.2.13), encoded by EFIG_RS09245.
- 6-Phospho-D-gluconate + Nicotinamide adenine dinucleotide phosphate -> Carbon dioxide + Nicotinamide adenine dinucleotide phosphate - reduced + D-ribulose 5-phosphate(2-) in the cytosol. Phosphogluconate Dehydrogenase (EC 1.1.1.351, 1.1.1.44), encoded by 565648.4.385_18.peg or 565648.4.923_18.peg.
- D-ribulose 5-phosphate(2-) <-> D-xylulose 5-phosphate(2-) in the cytosol. Ribulose 5-Phosphate 3-Epimerase (EC 5.1.3.1), encoded by (EFIG_RS14150 or EFIG_RS10855 or WP_002354925.1) or (EFIG_RS16820 or WP_002356893.1).
- alpha-D-Ribose 5-phosphate <-> D-ribulose 5-phosphate(2-) in the cytosol. Ribose-5-Phosphate Isomerase (EC 5.3.1.6), encoded by 565648.4.1223_39.peg.
- ATP + 2-deoxy-D-ribose -> 2-deoxy-D-ribose 5-phosphate(2-) + ADP + proton in the cytosol. Deoxyribokinase (EC 2.7.1.15), encoded by WP_002365270.1 or EFIG_RS11580.
- 2-Deoxy-D-ribose 1-phosphate <-> 2-deoxy-D-ribose 5-phosphate(2-) in the cytosol. 2-Deoxy-D-Ribose 1-Phosphate 1, 5-Phosphomutase Ec:5.4.2.7, encoded by EFIG_RS12105 or WP_002356179.1.
- D-Glucose 6-phosphate + Nicotinamide adenine dinucleotide phosphate -> 6-phospho-D-glucono-1,5-lactone + proton + Nicotinamide adenine dinucleotide phosphate - reduced in the cytosol. glucose 6-phosphate dehydrogenase, encoded by EFIG_RS08790 or WP_002355906.1.
- 6-phospho-D-glucono-1,5-lactone + Water -> 6-Phospho-D-gluconate + proton in the cytosol. 6-Phosphogluconolactonase (EC 3.1.1.31), encoded by 565648.4.1618_32.peg.
- D-glucose [extracellular space] + Water [extracellular space] + Ubiquinone-8 [cytosol] -> D-gluconate [extracellular space] + proton [extracellular space] + Ubiquinol-8 [cytosol]. Glucose dehydrogenase (ubiquinone-8 as acceptor), no gene assigned.
- beta D-glucose + Nicotinamide adenine dinucleotide <-> Gluconolactone + proton + Nicotinamide adenine dinucleotide - reduced in the cytosol. beta-D-Glucose:NAD+ 1-oxoreductase (EC 1.1.1.47), encoded by 565648.4.1047_16.peg or 565648.4.1908_16.peg.
- beta D-glucose + Nicotinamide adenine dinucleotide phosphate <-> Gluconolactone + proton + Nicotinamide adenine dinucleotide phosphate - reduced in the cytosol. beta-D-Glucose:NADP+ 1-oxoreductase (EC 1.1.1.47), encoded by 565648.4.1047_16.peg or 565648.4.1908_16.peg.
- Sedoheptulose + ATP <-> Sedoheptulose 1-phosphate + ADP + proton in the cytosol. ATP:Sedoheptulose 1-Phosphotransferase (EC 2.7.1.3), encoded by EFIG_RS12175.
- alpha-D-Ribose 1-phosphate <-> alpha-D-Ribose 5-phosphate in the cytosol. Phosphopentomutase (EC 5.4.2.-, 5.4.2.2, 5.4.2.7), encoded by (EFIG_RS12105 or WP_002356179.1) or (WP_002365391.1 or EFIG_RS08530 or EFIG_RS10650 or WP_002355844.1).
- ATP + alpha-D-Ribose 5-phosphate <-> AMP + proton + 5-Phospho-alpha-D-ribose 1-diphosphate in the cytosol. Phosphoribosylpyrophosphate Synthetase (EC 2.7.6.1), encoded by WP_002381060.1 or EFIG_RS10645 or EFIG_RS16530.
- ATP + D-ribose -> ADP + proton + alpha-D-Ribose 5-phosphate in the cytosol. Ribokinase (EC 2.7.1.15), encoded by EFIG_RS11580 or WP_002365270.1.
- ATP + D-ribulose -> ADP + proton + D-ribulose 5-phosphate(2-) in the cytosol. D-Ribulokinase (EC 2.7.1.47), encoded by WP_002372341.1 or EFIG_RS19005.

Genes: WP_002355302.1, WP_002365270.1, EFIG_RS11580, EFIG_RS12145, EFIG_RS09245, EFIG_RS08790, WP_002355906.1, 565648.4.385_18.peg, 565648.4.923_18.peg, EFIG_RS10360, 565648.4.1047_16.peg, 565648.4.1908_16.peg, EFIG_RS12175, EFIG_RS08990, EFIG_RS07450, 565648.4.1618_32.peg, EFIG_RS12105, WP_002356179.1, WP_002365391.1, EFIG_RS08530, EFIG_RS10650, WP_002355844.1, WP_002381060.1, EFIG_RS10645, EFIG_RS16530, WP_002372341.1, EFIG_RS19005, EFIG_RS14150, EFIG_RS10855, WP_002354925.1, EFIG_RS16820, WP_002356893.1, 565648.4.1223_39.peg, 565648.4.1354_42.peg